One subsystem of Path2Models BMID000000140226, a genome-scale metabolic model of Streptococcus sanguinis (strain SK36): 3 reactions and 1 gene.
The model assigns no subsystems; reactions are grouped by the KEGG pathway of their KEGG reaction, so a group may be only a fragment of its pathway. Arrows are two-way because the pipeline did not curate directions.

1. R07897, EC 4.2.1.17, 4.2.1.74
   H2O + OPC4-trans-2-enoyl-CoA <-> OPC4-3-hydroxyacyl-CoA  (intracellular)
   Genes: MetaCyc_GHEN_1911_MONOMER
   KEGG R07897

2. R07893, EC 4.2.1.17, 4.2.1.74
   H2O + OPC6-trans-2-enoyl-CoA <-> OPC6-3-hydroxyacyl-CoA  (intracellular)
   Genes: MetaCyc_GHEN_1911_MONOMER
   KEGG R07893

3. R07889, EC 4.2.1.17, 4.2.1.74
   H2O + OPC8-trans-2-enoyl-CoA <-> OPC8-3-hydroxyacyl-CoA  (intracellular)
   Genes: MetaCyc_GHEN_1911_MONOMER
   KEGG R07889

Subsystem: alpha-Linolenic acid metabolism